ammonia assimilation cycle III in an organism or community that the file does not name
Subsystem of TRUNC_100 (petemeng/metagenomics-best-practices), a genome-scale metabolic model of an organism or community that the file does not name. It holds 8 reactions and 5 genes.

- H2O + L-Asparagine -> NH3 + L-Aspartate in the cytosol. L-Asparagine amidohydrolase (EC 3.5.1.38, 3.5.1.2), encoded by TRUNC_100__k141_21507_65.
- L-Aspartate -> NH3 + Fumarate in the cytosol. L-Aspartate ammonia-lyase (EC 3.5.1.38, 3.5.1.2), encoded by TRUNC_100__k141_21507_65 or TRUNC_100__k141_22112_12.
- H2O + D-Glutamine -> NH3 + D-Glutamate in the cytosol. D-Glutamine amidohydrolase (EC 3.5.1.38, 3.5.1.2), encoded by TRUNC_100__k141_21507_65.
- NH3 + ATP + Undecaprenyl-diphospho-N-acetylmuramoyl-(N-acetylglucosamine)-L-alanyl-D-glutamyl-L-lysyl-D-alanyl-D-alanine -> H+ + ADP + Phosphate + Undecaprenyl-diphospho-N-acetylmuramoyl-(N-acetylglucosamine)-L-alanyl-D-glutaminyl-L-lysyl-D-alanyl-D-alanine in the cytosol. glutamine synthetase, putative (EC 6.3.1.2), encoded by TRUNC_100__k141_21924_54.
- NH3 + ATP + Undecaprenyl-diphospho-N-acetylmuramoyl--N-acetylglucosamine-L-ala-D-glu-meso-2-6-diaminopimeloyl-D-ala-D-ala -> H+ + ADP + Phosphate + Undecaprenyl-diphospho-N-acetylmuramoyl-(N-acetylglucosamine)-L-alanyl-D-glutaminyl-meso-2,6-diaminopimeloyl-D-alanyl-D-alanine in the cytosol. glutamine synthetase, putative (EC 6.3.1.2), encoded by TRUNC_100__k141_21924_54.
- H2O + NADP + L-Glutamate <-> H+ + NH3 + NADPH + 2-Oxoglutarate in the cytosol. L-Glutamate:NADP+ oxidoreductase (deaminating) (EC 1.4.1.4), encoded by TRUNC_100__k141_13204_32 or TRUNC_100__k141_52675_30.
- NH3 + ATP + L-Glutamate -> H+ + ADP + Phosphate + L-Glutamine in the cytosol. L-Glutamate:ammonia ligase (ADP-forming) (EC 6.3.1.2), encoded by TRUNC_100__k141_21924_54.
- H2O + L-Glutamine -> NH3 + L-Glutamate in the cytosol. L-Glutamine amidohydrolase (EC 3.5.1.38, 3.5.1.2), encoded by TRUNC_100__k141_21507_65.